output_orthofinder_from_HS (PaulineGHG/aucomana): glycine cleavage
Organism: an organism or community that the file does not name
3 reactions and 5 genes.

- glycine + H+ + a [glycine-cleavage complex H protein] N6-[(R)-lipoyl]-L-lysine <-> a [glycine-cleavage complex H protein] N6-aminomethyldihydrolipoyl-L-lysine + CO2 in the cytosol. glycine dehydrogenase (decarboxylating), encoded by (ECIAI1_3023) or (ECIAI1_3022).
- a [glycine-cleavage complex H protein] N6-aminomethyldihydrolipoyl-L-lysine + a tetrahydrofolate <-> a [glycine-cleavage complex H protein] N6-dihydrolipoyl-L-lysine + a 5,10-methylenetetrahydrofolate + ammonium in the cytosol. glycine cleavage system T protein, encoded by (ECIAI1_3023) or (ECIAI1_3024).
- a [glycine-cleavage complex H protein] N6-dihydrolipoyl-L-lysine + NAD+ <-> a [glycine-cleavage complex H protein] N6-[(R)-lipoyl]-L-lysine + NADH + H+ in the cytosol. glycine cleavage system H protein, encoded by (ECIAI1_0114) or (ECIAI1_3023) or (ECIAI1_0110).